Cardiolipin Biosynthesis CL(16:1(8Z)/16:1(8Z)/16:1(8Z)/20:4(5Z,8Z,11Z,14Z)) (SMP0283607)

Organism: Mus musculus
Category: Metabolite Pathway / Metabolic
Propagated by homology from SMP0209283

Description:
Cardiolipin (CL) is an important component of the inner mitochondrial membrane where it constitutes about 20% of the total lipid composition. It is essential for the optimal function of numerous enzymes that are involved in mitochondrial energy metabolism (Wikipedia). Cardiolipin biosynthesis occurs mainly in the mitochondria, but there also exists an alternative synthesis route for CDP-diacylglycerol that takes place in the endoplasmic reticulum. This second route may supplement this pathway. All membrane-localized enzymes are coloured dark green in the image. First, dihydroxyacetone phosphate (or glycerone phosphate) from glycolysis is used by the cytosolic enzyme glycerol-3-phosphate dehydrogenase [NAD(+)] to synthesize sn-glycerol 3-phosphate. Second, the mitochondrial outer membrane enzyme glycerol-3-phosphate acyltransferase esterifies an acyl-group to the sn-1 position of sn-glycerol 3-phosphate to form 1-acyl-sn-glycerol 3-phosphate (lysophosphatidic acid or LPA). Third, the enzyme 1-acyl-sn-glycerol-3-phosphate acyltransferase converts LPA into phosphatidic acid (PA or 1,2-diacyl-sn-glycerol 3-phosphate) by esterifying an acyl-group to the sn-2 position of the glycerol backbone. PA is then transferred to the inner mitochondrial membrane to continue cardiolipin synthesis. Fourth, magnesium-dependent phosphatidate cytidylyltransferase catalyzes the conversion of PA into CDP-diacylglycerol. Fifth, CDP-diacylglycerol--glycerol-3-phosphate 3-phosphatidyltransferase synthesizes phosphatidylglycerophosphate (PGP). Sixth, phosphatidylglycerophosphatase and protein-tyrosine phosphatase dephosphorylates PGP to form phosphatidylglycerol (PG). Last, cardiolipin synthase catalyzes the synthesis of cardiolipin by transferring a phosphatidyl group from a second CDP-diacylglycerol to PG. It requires a divalent metal cation cofactor.

References:
PMID 3027100, PMID 3755721, PMID 3015943, PMID 1721057, PMID 16682971, PMID 16141072